One subsystem of Lactobacillus apis strain R-53131 (Tjmoutinho/Lactobacillus), a genome-scale metabolic model of Lactobacillus apis: 6 reactions and 3 genes.
The model file names no subsystems; reactions are grouped by the subsystem or pathway that their identifiers have in BiGG, VMH, KEGG or MetaCyc, so a group may be only a fragment of its pathway.

1. ATP:pantothenate 4'-phosphotransferase, EC 2.7.1.33
   ATP + PAN ⇌ ADP + H+ + 4-phosphopantothenate  (cytosol)
   Genes: 303541_._4_._peg_._1139 or 303541_._4_._peg_._1139

2. ATP:pantothenate 4'-phosphotransferase, EC 2.7.1.33
   ATP + N-Pantothenoylcysteine ⇌ ADP + H+ + (R)-4'-Phosphopantothenoyl-L-cysteine  (cytosol)
   Genes: 303541_._4_._peg_._1139

3. ATP:pantothenate 4'-phosphotransferase, EC 2.7.1.33, 2.7.1.34
   ATP + Pantetheine ⇌ ADP + H+ + Phosphopantetheine  (cytosol)
   Genes: 303541_._4_._peg_._1139

4. ATP:pantetheine-4'-phosphate adenylyltransferase, EC 2.7.7.3
   ATP + Phosphopantetheine ⇌ PPi + Dephospho-CoA  (cytosol)
   Genes: 303541_._4_._peg_._400

5. ATP:dephospho-CoA 3'-phosphotransferase, EC 2.7.1.24
   ATP + Dephospho-CoA → ADP + CoA + H+  (cytosol)
   Genes: 303541_._4_._peg_._55

6. CoA:apo-[acyl-carrier-protein] pantetheinephosphotransferase, EC 2.7.8.-, 2.7.8.7
   CoA + apo-ACP → Adenosine 3-5-bisphosphate + ACP  (cytosol)

Subsystem: Pantothenate and CoA biosynthesis